Cardiolipin Biosynthesis CL(i-13:0/i-22:0/i-20:0/a-17:0) (SMP0060433, PW061383)

Organism: Homo sapiens
Category: Disease

Description:
Cardiolipin (CL) is an important component of the inner mitochondrial membrane where it constitutes about 20% of the total lipid composition. It is essential for the optimal function of numerous enzymes that are involved in mitochondrial energy metabolism. (Wikipedia) Cardiolipin biosynthesis occurs mainly in the mitochondria, but there also exists an alternative synthesis route for CDP-diacylglycerol that takes place in the endoplasmic reticulum. This second route may supplement this pathway. All membrane-localized enzymes are coloured dark green in the image. First, dihydroxyacetone phosphate (or glycerone phosphate) from glycolysis is used by the cytosolic enzyme glycerol-3-phosphate dehydrogenase [NAD(+)] to synthesize sn-glycerol 3-phosphate. Second, the mitochondrial outer membrane enzyme glycerol-3-phosphate acyltransferase esterifies an acyl-group to the sn-1 position of sn-glycerol 3-phosphate to form 1-acyl-sn-glycerol 3-phosphate (lysophosphatidic acid or LPA). Third, the enzyme 1-acyl-sn-glycerol-3-phosphate acyltransferase converts LPA into phosphatidic acid (PA or 1,2-diacyl-sn-glycerol 3-phosphate) by esterifying an acyl-group to the sn-2 position of the glycerol backbone. PA is then transferred to the inner mitochondrial membrane to continue cardiolipin synthesis. Fourth, magnesium-dependent phosphatidate cytidylyltransferase catalyzes the conversion of PA into CDP-diacylglycerol. Fifth, CDP-diacylglycerol--glycerol-3-phosphate 3-phosphatidyltransferase synthesizes phosphatidylglycerophosphate (PGP). Sixth, phosphatidylglycerophosphatase and protein-tyrosine phosphatase dephosphorylates PGP to form phosphatidylglycerol (PG). Last, cardiolipin synthase catalyzes the synthesis of cardiolipin by transferring a phosphatidyl group from a second CDP-diacylglycerol to PG. It requires a divalent metal cation cofactor. Newly synthesized cardiolipins undergo remodeling, a process carried out by the enzyme tafazzin. A mutated tafazzin gene disrupts this post-synthetic remodeling and causes Barth syndrome (BTHS), an X-linked human disease (PMID: 16973164). BTHS patients seem to lack acyl specificity and consequently, many potential cardiolipin species can exist (PMID: 16226238).

Reactions and transport:
1. NADH + Dihydroxyacetone phosphate + Hydrogen Ion => NAD + Glycerol 3-phosphate; catalysed by Glycerol-3-phosphate dehydrogenase [NAD(+)], cytoplasmic (GPD1)
2. Isotridecanoyl-CoA + Glycerol 3-phosphate => Coenzyme A + LPA(i-13:0/0:0); catalysed by Glycerol-3-phosphate acyltransferase 1, mitochondrial (GPAM)
3. LPA(i-13:0/0:0) + Isodocosanoyl-CoA => Coenzyme A + PA(i-13:0/i-22:0); catalysed by 1-acyl-sn-glycerol-3-phosphate acyltransferase epsilon (AGPAT5)
4. Cytidine triphosphate + PA(i-13:0/i-22:0) => CDP-DG(i-13:0/i-22:0) + Pyrophosphate; catalysed by Phosphatidate cytidylyltransferase 2 (CDS2); EC 2.7.7.41
5. CDP-DG(i-13:0/i-22:0) + Glycerol 3-phosphate => Cytidine monophosphate + PGP(i-13:0/i-22:0); catalysed by CDP-diacylglycerol--glycerol-3-phosphate 3-phosphatidyltransferase, mitochondrial (PGS1); EC 2.7.8.5
6. Water + PGP(i-13:0/i-22:0) => PG(i-13:0/i-22:0) + Phosphate; catalysed by Phosphatidylglycerophosphatase and protein-tyrosine phosphatase 1 (PTPMT1)
7. CDP-DG(i-20:0/a-17:0) + PG(i-13:0/i-22:0) => Cytidine monophosphate + CL(i-13:0/i-22:0/i-20:0/a-17:0); catalysed by Cardiolipin synthase (CRLS1)

Linked pathways:
Glycolysis via Dihydroxyacetone phosphate

Proteins:
Phosphatidate cytidylyltransferase 2 (CDS2, O95674); Cardiolipin synthase (CRLS1, Q9UJA2); CDP-diacylglycerol--glycerol-3-phosphate 3-phosphatidyltransferase, mitochondrial (PGS1, Q32NB8); Glycerol-3-phosphate acyltransferase 1, mitochondrial (GPAM, Q9HCL2); Glycerol-3-phosphate dehydrogenase [NAD(+)], cytoplasmic (GPD1, P21695); Phosphatidylglycerophosphatase and protein-tyrosine phosphatase 1 (PTPMT1, Q8WUK0); 1-acyl-sn-glycerol-3-phosphate acyltransferase epsilon (AGPAT5, Q9NUQ2)

Metabolites:
CDP-DG(i-13:0/i-22:0); CDP-DG(i-20:0/a-17:0); CL(i-13:0/i-22:0/i-20:0/a-17:0); Coenzyme A; Cytidine monophosphate; Cytidine triphosphate; Dihydroxyacetone phosphate; Glycerol 3-phosphate; Hydrogen Ion; Isodocosanoyl-CoA; Isotridecanoyl-CoA; LPA(i-13:0/0:0); NAD; NADH; PA(i-13:0/i-22:0); PG(i-13:0/i-22:0); PGP(i-13:0/i-22:0); Phosphate; Pyrophosphate; Water

References:
PMID 16678169, PMID 21173190, PMID 22409430, PMID 18238778, PMID 16460752, PMID 24549054, PMID 7772607, PMID 14702039, PMID 17974005